Glycolysis / Gluconeogenesis in Xanthomonas campestris pv. campestris str. ATCC 33913
Subsystem of Xanthomonas_campestris_pv._campestris_str._ATCC_33913_SEED_model (yw595/SEED), a genome-scale metabolic model of Xanthomonas campestris pv. campestris str. ATCC 33913. It holds 18 reactions and 21 genes.
The model file names no subsystems; reactions are grouped by the subsystem or pathway that their identifiers have in BiGG, VMH, KEGG or MetaCyc, so a group may be only a fragment of its pathway.

- NAD + Phosphate + Glyceraldehyde3-phosphate ⇌ NADH + 1,3-Bisphospho-D-glycerate in the cytosol. D-Glyceraldehyde-3-phosphate:NAD+ oxidoreductase(phosphorylating) (EC 1.2.1.13), encoded by peg.3410.
- ATP + H+ + 3-Phosphoglycerate ⇌ ADP + 1,3-Bisphospho-D-glycerate in the cytosol. ATP:3-phospho-D-glycerate 1-phosphotransferase (EC 2.7.2.3), encoded by peg.3406.
- 2-Phospho-D-glycerate ⇌ H2O + Phosphoenolpyruvate in the cytosol. 2-Phospho-D-glycerate hydro-lyase (EC 4.2.1.11), encoded by peg.1812.
- ATP + Pyruvate ⇌ ADP + Phosphoenolpyruvate in the cytosol. ATP:pyruvate O2-phosphotransferase (EC 2.7.1.40), encoded by peg.3404.
- Glucose-1-phosphate ⇌ D-glucose-6-phosphate in the cytosol. alpha-D-Glucose 1-phosphate 1,6-phosphomutase (EC 5.4.2.5), encoded by peg.4126.
- D-glucose-6-phosphate ⇌ beta-D-Glucose 6-phosphate in the cytosol. alpha-D-Glucose 6-phosphate ketol-isomerase (EC 5.1.3.15), encoded by peg.1888.
- ATP + beta-D-Glucose ⇌ ADP + beta-D-Glucose 6-phosphate in the cytosol. ATP:D-glucose 6-phosphotransferase (EC 2.7.1.1), encoded by peg.2288.
- beta-D-Glucose 6-phosphate ⇌ D-fructose-6-phosphate in the cytosol. beta-D-Glucose 6-phosphate ketol-isomerase (EC 5.3.1.9), encoded by peg.1888.
- NAD + Ethanol ⇌ NADH + H+ + Acetaldehyde in the cytosol. Ethanol:NAD+ oxidoreductase (EC 1.1.1.1), encoded by peg.2913.
- H2O + NAD + Acetaldehyde → NADH + Acetate + 2 H+ in the cytosol. Acetaldehyde:NAD+ oxidoreductase (EC 1.2.1.5), encoded by (peg.112) or (peg.879 and peg.880).
- ATP + CoA + Acetate + H+ ⇌ PPi + AMP + Acetyl-CoA in the cytosol. Acetate:CoA ligase (AMP-forming) (EC 6.2.1.1), encoded by peg.4350.
- Acetyl-CoA + Dihydrolipoamide ⇌ CoA + S-Acetyldihydrolipoamide in the cytosol. acetyl-CoA:enzyme N6-(dihydrolipoyl)lysine S-acetyltransferase (EC 2.3.1.12), encoded by peg.597.
- Lipoamide + 2-Hydroxyethyl-ThPP ⇌ TPP + S-Acetyldihydrolipoamide in the cytosol. 2-(alpha-Hydroxyethyl)thiamine diphosphate:lipoamide (EC 1.2.4.1), encoded by peg.3884.
- Pyruvate + TPP + H+ → CO2 + 2-Hydroxyethyl-ThPP in the cytosol. pyruvate:thiamin diphosphate acetaldehydetransferase (EC 1.2.4.1), encoded by (peg.3555 and peg.3556) or (peg.3884).
- 2-Phospho-D-glycerate ⇌ 3-Phosphoglycerate in the cytosol. 2-Phospho-D-glycerate 2,3-phosphomutase (EC 5.4.2.4), encoded by (peg.1021) or (peg.2894).
- D-Glucose ⇌ beta-D-Glucose in the cytosol. alpha-D-Glucose 1-epimerase (EC 5.1.3.3), encoded by peg.1281.
- NAD + L-Lactate ⇌ NADH + Pyruvate + H+ in the cytosol. (S)-Lactate:NAD+ oxidoreductase (EC 1.1.1.27), encoded by peg.118.
- Glyceraldehyde3-phosphate ⇌ Glycerone-phosphate in the cytosol. D-Glyceraldehyde-3-phosphate ketol-isomerase (EC 5.3.1.1), encoded by peg.2696.

Genes: peg.3555, peg.3556, peg.3884, peg.3410, peg.1812, peg.4350, peg.2288, peg.4126, peg.2913, peg.597, peg.1021, peg.2894, peg.1281, peg.112, peg.879, peg.880, peg.1888, peg.3404, peg.118, peg.3406, peg.2696